One subsystem of Path2Models BMID000000140933, a genome-scale metabolic model of Mycobacterium tuberculosis (strain F11): 34 reactions and 72 genes.
The model assigns no subsystems; reactions are grouped by the KEGG pathway of their KEGG reaction, so a group may be only a fragment of its pathway. Arrows are two-way because the pipeline did not curate directions.

reaction | equation | compartment | EC | gene rule | PMID
(S)-3-Hydroxybutanoyl-CoA hydro-lyase | H2O + crotonoyl-CoA(4-) ⇌ (S)-3-hydroxybutanoyl-CoA(4-) | intracellular | 4.2.1.-, 4.2.1.116, 4.2.1.17, 4.2.1.55 | TBFG_10224 or TBFG_10462 or TBFG_10643 or TBFG_10687 or TBFG_10689 or TBFG_10877 or TBFG_10923 or TBFG_10989 or TBFG_11088 or TBFG_11089 or TBFG_11164 or TBFG_11165 or TBFG_11500 or TBFG_11964 or TBFG_12507 or TBFG_12694 or TBFG_12846 or TBFG_13055 or TBFG_13409 or TBFG_13410 or TBFG_13549 or TBFG_13583 or TBFG_13808 or MetaCyc_GH7I_1176_MONOMER or MetaCyc_GH7I_3441_MONOMER or MetaCyc_GH7I_3442_MONOMER | -
(S)-3-Hydroxybutanoyl-CoA:NAD+ oxidoreductase | H(+) + NADH(2-) + acetoacetyl-CoA(4-) ⇌ (S)-3-hydroxybutanoyl-CoA(4-) + NAD(+) | intracellular | 1.1.1.157, 1.1.1.211, 1.1.1.35 | TBFG_10877 or TBFG_10475 or TBFG_11730 | -
(S)-3-Hydroxybutanoyl-CoA 3-epimerase | (R)-3-hydroxybutanoyl-CoA(4-) ⇌ (S)-3-hydroxybutanoyl-CoA(4-) | intracellular | 5.1.2.3 | TBFG_10877 | -
(S)-hydroxyhexanoyl-CoA:NAD+ oxidoreductase | H(+) + NADH(2-) + 3-oxohexanoyl-CoA ⇌ (S)-3-hydroxyhexanoyl-CoA + NAD(+) | intracellular | 1.1.1.211, 1.1.1.35 | TBFG_10877 | -
(S)-Hydroxyhexanoyl-CoA hydro-lyase | H2O + trans-hex-2-enoyl-CoA ⇌ (S)-3-hydroxyhexanoyl-CoA | intracellular | 4.2.1.-, 4.2.1.17, 4.2.1.74 | TBFG_10224 or TBFG_10462 or TBFG_10643 or TBFG_10687 or TBFG_10689 or TBFG_10877 or TBFG_10923 or TBFG_10989 or TBFG_11088 or TBFG_11089 or TBFG_11164 or TBFG_11165 or TBFG_11500 or TBFG_11964 or TBFG_12507 or TBFG_12694 or TBFG_12846 or TBFG_13055 or TBFG_13409 or TBFG_13410 or TBFG_13549 or TBFG_13583 or TBFG_13808 | -
(S)-hydroxyoctanoyl-CoA:NAD+ oxidoreductase | H(+) + NADH(2-) + 3-oxooctanoyl-CoA ⇌ (S)-3-hydroxyoctanoyl-CoA + NAD(+) | intracellular | 1.1.1.211, 1.1.1.35 | TBFG_10877 | -
(S)-Hydroxyoctanoyl-CoA hydro-lyase | H2O + trans-oct-2-enoyl-CoA ⇌ (S)-3-hydroxyoctanoyl-CoA | intracellular | 4.2.1.17, 4.2.1.74 | TBFG_10224 or TBFG_10462 or TBFG_10643 or TBFG_10687 or TBFG_10689 or TBFG_10877 or TBFG_10923 or TBFG_10989 or TBFG_11088 or TBFG_11089 or TBFG_11164 or TBFG_11165 or TBFG_11500 or TBFG_11964 or TBFG_12507 or TBFG_12694 or TBFG_12846 or TBFG_13055 or TBFG_13409 or TBFG_13410 or TBFG_13549 or TBFG_13583 or TBFG_13808 | -
(S)-hydroxydecanoyl-CoA:NAD+ oxidoreductase | H(+) + NADH(2-) + 3-oxodecanoyl-CoA ⇌ (S)-3-hydroxydecanoyl-CoA + NAD(+) | intracellular | 1.1.1.211, 1.1.1.35 | TBFG_10877 | -
(S)-Hydroxydecanoyl-CoA hydro-lyase | H2O + trans-dec-2-enoyl-CoA ⇌ (S)-3-hydroxydecanoyl-CoA | intracellular | 4.2.1.17, 4.2.1.74 | TBFG_10224 or TBFG_10462 or TBFG_10643 or TBFG_10687 or TBFG_10689 or TBFG_10877 or TBFG_10923 or TBFG_10989 or TBFG_11088 or TBFG_11089 or TBFG_11164 or TBFG_11165 or TBFG_11500 or TBFG_11964 or TBFG_12507 or TBFG_12694 or TBFG_12846 or TBFG_13055 or TBFG_13409 or TBFG_13410 or TBFG_13549 or TBFG_13583 or TBFG_13808 or MetaCyc_GH7I_1176_MONOMER or MetaCyc_GH7I_3441_MONOMER or MetaCyc_GH7I_3442_MONOMER | -
(S)-3-hydroxydodecanoyl-CoA:NAD+ oxidoreductase | H(+) + NADH(2-) + 3-oxolauroyl-CoA ⇌ (S)-3-hydroxylauroyl-CoA + NAD(+) | intracellular | 1.1.1.211, 1.1.1.35 | TBFG_10877 | -
(S)-3-Hydroxydodecanoyl-CoA hydro-lyase | H2O + trans-dodec-2-enoyl-CoA(4-) ⇌ (S)-3-hydroxylauroyl-CoA | intracellular | 4.2.1.17, 4.2.1.74 | TBFG_10224 or TBFG_10462 or TBFG_10643 or TBFG_10687 or TBFG_10689 or TBFG_10877 or TBFG_10923 or TBFG_10989 or TBFG_11088 or TBFG_11089 or TBFG_11164 or TBFG_11165 or TBFG_11500 or TBFG_11964 or TBFG_12507 or TBFG_12694 or TBFG_12846 or TBFG_13055 or TBFG_13409 or TBFG_13410 or TBFG_13549 or TBFG_13583 or TBFG_13808 | -
primary_alcohol:NAD+ oxidoreductase | H(+) + NADH(2-) + aldehyde ⇌ NAD(+) + a primary alcohol | intracellular | 1.1.1.1, 1.1.1.71 | TBFG_10163 or TBFG_10776 or TBFG_11563 or TBFG_11890 or TBFG_13103 or MetaCyc_GH7I_1910_MONOMER or MetaCyc_GH7I_3135_MONOMER | -
Alkane,reduced-rubredoxin:oxygen 1-oxidoreductase | A + dioxygen + a reduced rubredoxin ⇌ H2O + an oxidized rubredoxin + a primary alcohol | intracellular | 1.14.15.3 | TBFG_13281 | -
Fatty acid,reduced rubredoxin:oxygen oxidoreductase (omega-hydroxylating) | H2O + an oxidized rubredoxin + omega-hydroxy fatty acid ⇌ dioxygen + a reduced rubredoxin + fatty acid anion | intracellular | 1.14.15.3 | TBFG_13281 | -
rubredoxin:NAD+ oxidoreductase | H(+) + 2 a reduced rubredoxin + NAD(+) ⇌ NADH(2-) + 2 an oxidized rubredoxin | intracellular | 1.18.1.1, 1.18.1.3, 1.18.1.4 | TBFG_11897 | -
(S)-3-Hydroxytetradecanoyl-CoA:NAD+ oxidoreductase | H(+) + NADH(2-) + 3-oxotetradecanoyl-CoA ⇌ (S)-3-hydroxytetradecanoyl-CoA + NAD(+) | intracellular | 1.1.1.211, 1.1.1.35 | TBFG_10877 | -
(S)-3-Hydroxytetradecanoyl-CoA hydro-lyase | H2O + trans-tetradec-2-enoyl-CoA ⇌ (S)-3-hydroxytetradecanoyl-CoA | intracellular | 4.2.1.17, 4.2.1.74 | TBFG_10224 or TBFG_10462 or TBFG_10643 or TBFG_10687 or TBFG_10689 or TBFG_10877 or TBFG_10923 or TBFG_10989 or TBFG_11088 or TBFG_11089 or TBFG_11164 or TBFG_11165 or TBFG_11500 or TBFG_11964 or TBFG_12507 or TBFG_12694 or TBFG_12846 or TBFG_13055 or TBFG_13409 or TBFG_13410 or TBFG_13549 or TBFG_13583 or TBFG_13808 | -
Aldehyde:NAD+ oxidoreductase | H2O + aldehyde + NAD(+) ⇌ 2 H(+) + NADH(2-) + fatty acid anion | intracellular | 1.2.1.3, 1.2.1.5 | TBFG_10148 or TBFG_10225 or TBFG_10465 or TBFG_10783 or TBFG_13322 or MetaCyc_GH7I_151_MONOMER or MetaCyc_GH7I_228_MONOMER or MetaCyc_GH7I_469_MONOMER or MetaCyc_GH7I_792_MONOMER or MetaCyc_GH7I_2903_MONOMER | -
Fatty acid,reduced-flavoprotein:oxygen oxidoreductase (omega-hydroxylating) | H2O + an oxidized flavoprotein + omega-hydroxy fatty acid ⇌ a reduced flavoprotein + dioxygen + fatty acid anion | intracellular | 1.14.15.3 | TBFG_13281 | -
(S)-3-Hydroxyhexadecanoyl-CoA:NAD+ oxidoreductase | H(+) + NADH(2-) + 3-oxopalmitoyl-CoA(4-) ⇌ NAD(+) + (S)-3-hydroxypalmitoyl-CoA | intracellular | 1.1.1.211, 1.1.1.35 | TBFG_10877 | -
(S)-3-Hydroxyhexadecanoyl-CoA hydro-lyase | H2O + (E)-hexadec-2-enoyl-CoA ⇌ (S)-3-hydroxypalmitoyl-CoA | intracellular | 4.2.1.17, 4.2.1.74 | TBFG_10224 or TBFG_10462 or TBFG_10643 or TBFG_10687 or TBFG_10689 or TBFG_10877 or TBFG_10923 or TBFG_10989 or TBFG_11088 or TBFG_11089 or TBFG_11164 or TBFG_11165 or TBFG_11500 or TBFG_11964 or TBFG_12507 or TBFG_12694 or TBFG_12846 or TBFG_13055 or TBFG_13409 or TBFG_13410 or TBFG_13549 or TBFG_13583 or TBFG_13808 | -
Butanoyl-CoA:oxygen 2-oxidoreductase | H(+) + crotonoyl-CoA(4-) + FADH2 ⇌ H(+) + butanoyl-CoA + FAD | intracellular | 1.3.3.6, 1.3.8.1, 1.3.8.7, 1.3.99.-, 1.3.99.2, 1.3.99.3 | TBFG_10132 or TBFG_10155 or TBFG_10233 or TBFG_10993 or TBFG_13161 | -
butanoyl-CoA:acetyl-CoA C-butanoyltransferase | CoA + 3-oxohexanoyl-CoA ⇌ acetyl-CoA(4-) + butanoyl-CoA | intracellular | 2.3.1.155, 2.3.1.16, 2.3.1.9 | TBFG_10246 or TBFG_10876 or TBFG_10932 or TBFG_11092 or TBFG_11158 or TBFG_11355 or TBFG_11895 or TBFG_13556 or TBFG_13579 or TBFG_13589 | -
Acetyl-CoA:acetyl-CoA C-acetyltransferase | CoA + acetoacetyl-CoA(4-) ⇌ 2 acetyl-CoA(4-) | intracellular | 2.3.1.16, 2.3.1.9 | TBFG_10246 or TBFG_10876 or TBFG_10932 or TBFG_11092 or TBFG_11158 or TBFG_11355 or TBFG_11895 or TBFG_13556 or TBFG_13579 or TBFG_13589 | -
Long-chain-fatty-acid:[acyl-carrier-protein] ligase (AMP-forming) | ATP + oleate + holo-[acyl-carrier protein] ⇌ diphosphate(3-) + AMP + acyl-[acyl-carrier protein] | intracellular | 6.2.1.20 | TBFG_11375 | -
Palmitate:CoA ligase (AMP-forming) | diphosphate(3-) + AMP + palmitoyl-CoA ⇌ palmitate + CoA + ATP | intracellular | 6.2.1.12, 6.2.1.3 | TBFG_12215 or MetaCyc_GH7I_37_MONOMER or MetaCyc_GH7I_882_MONOMER or MetaCyc_GH7I_1604_MONOMER or MetaCyc_GH7I_2234_MONOMER or MetaCyc_GH7I_2635_MONOMER or MetaCyc_GH7I_3138_MONOMER or MetaCyc_GH7I_3578_MONOMER | -
cis,cis-3,6-Dodecadienoyl-CoA delta3-cis-delta2-trans-isomerase | trans,cis-Lauro-2,6-dienoyl-CoA ⇌ cis,cis-3,6-Dodecadienoyl-CoA | intracellular | 5.3.3.8 | TBFG_10877 | -
Hexanoyl-CoA:(acceptor) 2,3-oxidoreductase | H(+) + FADH2 + trans-hex-2-enoyl-CoA ⇌ H(+) + hexanoyl-CoA + FAD | intracellular | 1.3.3.6, 1.3.8.1, 1.3.8.7, 1.3.8.8, 1.3.99.-, 1.3.99.13, 1.3.99.2, 1.3.99.3 | TBFG_10132 or TBFG_10155 or TBFG_10233 or TBFG_10993 or TBFG_13161 | -
Octanoyl-CoA:oxygen 2-oxidoreductase | H(+) + octanoyl-CoA(4-) + FAD ⇌ H(+) + FADH2 + trans-oct-2-enoyl-CoA | intracellular | 1.3.3.6, 1.3.8.7, 1.3.8.8, 1.3.99.-, 1.3.99.13, 1.3.99.3 | TBFG_10132 or TBFG_10155 or TBFG_10233 or TBFG_10993 or TBFG_13161 | -
Decanoyl-CoA:(acceptor) 2,3-oxidoreductase | H(+) + FADH2 + trans-dec-2-enoyl-CoA ⇌ H(+) + decanoyl-CoA + FAD | intracellular | 1.3.3.6, 1.3.8.7, 1.3.8.8, 1.3.99.-, 1.3.99.13, 1.3.99.3 | TBFG_10132 or TBFG_10155 or TBFG_10233 or TBFG_10993 or TBFG_13161 | -
Lauroyl-CoA:(acceptor) 2,3-oxidoreductase | H(+) + lauroyl-CoA(4-) + FAD ⇌ H(+) + FADH2 + trans-dodec-2-enoyl-CoA(4-) | intracellular | 1.3.3.6, 1.3.8.7, 1.3.8.8, 1.3.99.-, 1.3.99.13, 1.3.99.3 | TBFG_10132 or TBFG_10155 or TBFG_10233 or TBFG_10993 or TBFG_13161 | -
Glutaryl-CoA:(acceptor) 2,3-oxidoreductase (decarboxylating) | H(+) + CO(2) + crotonoyl-CoA(4-) + FADH2 ⇌ 2 H(+) + glutaryl-CoA(5-) + FAD | intracellular | 1.3.8.6, 1.3.99.7 | TBFG_10405 | -
Tetradecanoyl-CoA:(acceptor) 2,3-oxidoreductase | H(+) + myristoyl-CoA(4-) + FAD ⇌ H(+) + FADH2 + trans-tetradec-2-enoyl-CoA | intracellular | 1.3.3.6, 1.3.8.7, 1.3.8.8, 1.3.8.9, 1.3.99.-, 1.3.99.13, 1.3.99.3 | TBFG_10132 or TBFG_10155 or TBFG_10233 or TBFG_10993 or TBFG_13161 | -
Palmitoyl-CoA:oxygen 2-oxidoreductase | H(+) + palmitoyl-CoA + FAD ⇌ H(+) + FADH2 + (E)-hexadec-2-enoyl-CoA | intracellular | 1.3.3.6, 1.3.8.7, 1.3.8.8, 1.3.8.9, 1.3.99.-, 1.3.99.13, 1.3.99.3 | TBFG_10132 or TBFG_10155 or TBFG_10233 or TBFG_10993 or TBFG_13161 | -

Genes: TBFG_10877, TBFG_10475, TBFG_11730, TBFG_10224, TBFG_10462, TBFG_10643, TBFG_10687, TBFG_10689, TBFG_10923, TBFG_10989, TBFG_11088, TBFG_11089, TBFG_11164, TBFG_11165, TBFG_11500, TBFG_11964, TBFG_12507, TBFG_12694, TBFG_12846, TBFG_13055, TBFG_13409, TBFG_13410, TBFG_13549, TBFG_13583, TBFG_13808, MetaCyc_GH7I_1176_MONOMER, MetaCyc_GH7I_3441_MONOMER, MetaCyc_GH7I_3442_MONOMER, TBFG_10132, TBFG_10155, TBFG_10233, TBFG_10993, TBFG_13161, TBFG_11375, TBFG_10246, TBFG_10876, TBFG_10932, TBFG_11092, TBFG_11158, TBFG_11355, TBFG_11895, TBFG_13556, TBFG_13579, TBFG_13589, TBFG_13281, TBFG_10163, TBFG_10776, TBFG_11563, TBFG_11890, TBFG_13103, MetaCyc_GH7I_1910_MONOMER, MetaCyc_GH7I_3135_MONOMER, TBFG_10405, TBFG_10148, TBFG_10225, TBFG_10465, TBFG_10783, TBFG_13322, MetaCyc_GH7I_151_MONOMER, MetaCyc_GH7I_228_MONOMER, MetaCyc_GH7I_469_MONOMER, MetaCyc_GH7I_792_MONOMER, MetaCyc_GH7I_2903_MONOMER, TBFG_12215, MetaCyc_GH7I_37_MONOMER, MetaCyc_GH7I_882_MONOMER, MetaCyc_GH7I_1604_MONOMER, MetaCyc_GH7I_2234_MONOMER, MetaCyc_GH7I_2635_MONOMER, MetaCyc_GH7I_3138_MONOMER, MetaCyc_GH7I_3578_MONOMER, TBFG_11897

Subsystem: Fatty acid degradation